A KEGG organism pathway
Organism: Pseudomonas syringae pv. syringae B728a (Prokaryotes > Bacteria > other Gammaproteobacteria > Pseudomonas)
The steps and any description are KEGG's general ones. This genome's genes are matched to them by orthology.

## Reaction sequence 1
(1) Sulfate => Adenylyl sulfate. ATP + Sulfate <=> Diphosphate + Adenylyl sulfate (R00529, EC 2.7.7.4). Catalysed by bifunctional enzyme CysN/CysC: Psyr_4126; sulfate adenylyltransferase subunit 2: Psyr_4128.
(2) Adenylyl sulfate => 3'-Phosphoadenylyl sulfate. ATP + Adenylyl sulfate <=> ADP + 3'-Phosphoadenylyl sulfate (R00509, EC 2.7.1.25). Catalysed by bifunctional enzyme CysN/CysC: Psyr_4126.
(3) 3'-Phosphoadenylyl sulfate => Sulfite. Thioredoxin + 3'-Phosphoadenylyl sulfate <=> Thioredoxin disulfide + Sulfite + Adenosine 3',5'-bisphosphate (R02021, EC 1.8.4.8). Catalysed by phosphoadenosine phosphosulfate reductase: Psyr_2078.
(4) Sulfite => Hydrogen sulfide. Hydrogen sulfide + 3 NADP+ + 3 H2O <=> Sulfite + 3 NADPH + 3 H+ (R00858, EC 1.8.1.2). Catalysed by sulfite reductase (NADPH) flavoprotein alpha-component: Psyr_4243; sulfite reductase (NADPH) hemoprotein beta-component: Psyr_2462.

## Further reactions
- Hydrogen sulfide => L-Cysteine. O-Acetyl-L-serine + Hydrogen sulfide <=> L-Cysteine + Acetate (R00897, EC 2.5.1.47). Catalysed by cysteine synthase: Psyr_1583.

The pathway described above: Sulfur cycle - Pseudomonas syringae pv. syringae B728a
KEGG pathway psb01320
Class: Pathway map

Sulfur is one of the six most common chemical elements CHNOPS that constitute living organisms. This map shows a biogeochemical cycle of sulfur compounds and how different microorganisms are responsible for chemical transformations under different environments including atmospheric, hydrospheric and lithospheric environments. Details of chemical reactions and responsible enzymes are shown in map00920 for Sulfur metabolism. Here chemical transformations are represented by KEGG modules, including sulfur reduction from elemental sulfur to hydrogen sulfide by sulfur-reducing bacteria and archaea, sulfide oxidation from hydrogen sulfide to elemental sulfur by sulfur-oxidizing phototrophs, sulfur oxidataion from thiosulfate to sulfate by sulfur-oxidizing chemotrophs, dissimilatory sulfate reduction by sulfate-reducing bacteria and archaea, and assimilatory sulfate reduction by both prokaryotes and eukaryotes excluding animals.

## Modules complete in this genome
- Cysteine biosynthesis, serine => cysteine (M00021)
- Assimilatory sulfate reduction, sulfate => H2S (M00176)
